One subsystem of EMBL GEMs Kluyvera cryocrescens NBRC 102467, a genome-scale metabolic model of Kluyvera cryocrescens NBRC 102467: 3 reactions and 4 genes.
The model file names no subsystems; reactions are grouped by the subsystem or pathway that their identifiers have in BiGG, VMH, KEGG or MetaCyc, so a group may be only a fragment of its pathway.

1. Fatty acid oxidation (tetradecanoate)
   ATP + 7 CoA + 6 FAD + 6 H2O + 6 NAD+ + Tetradecanoate (n-C14:0) → 7 Acetyl-CoA + AMP + 6 FADH2 + 6 H+ + 6 NADH + Diphosphate  (cytosol)
   Genes: fadB [WP_061283831_1] and fadA [WP_061283832_1] and fadE [WP_061285189_1] and WP_072277104.1

2. Fatty acid oxidation (n-C16:0)
   ATP + 8 CoA + 7 FAD + 7 H2O + Hexadecanoate (n-C16:0) + 7 NAD+ → 8 Acetyl-CoA + AMP + 7 FADH2 + 7 H+ + 7 NADH + Diphosphate  (cytosol)
   Genes: fadB [WP_061283831_1] and fadA [WP_061283832_1] and fadE [WP_061285189_1] and WP_072277104.1

3. Fatty acid oxidation (octadecanoate)
   ATP + 9 CoA + 8 FAD + 8 H2O + 8 NAD+ + Octadecanoate (n-C18:0) → 9 Acetyl-CoA + AMP + 8 FADH2 + 8 H+ + 8 NADH + Diphosphate  (cytosol)
   Genes: fadB [WP_061283831_1] and fadA [WP_061283832_1] and fadE [WP_061285189_1] and WP_072277104.1

Genes: fadB, fadA, fadE, WP_072277104.1

Subsystem: Fatty Acid Metabolism